One subsystem of 717960.3 (emmamglass/PATHGENN), a genome-scale metabolic model of Faecalitalea cylindroides T2-87: 6 reactions and 8 genes.
The model file names no subsystems; reactions are grouped by the subsystem or pathway that their identifiers have in BiGG, VMH, KEGG or MetaCyc, so a group may be only a fragment of its pathway.
Identifiers like euc:EC1_04090 are KEGG genes, often of other species, which seem to stand in for this genome's matching genes.

- UDP-N-acetylmuramoyl-L-alanyl-D-glutamyl-L-lysine + ATP + Ala-Ala ⇌ UDP-N-acetylmuramoyl-L-alanyl-D-glutamyl-L-lysyl-D-alanyl-D-alanine + ADP + Phosphate + H+ in the cytosol. Udp-N-Acetylmuramoyl-L-Alanyl-D-Glutamyl-L-Lysine:Alanyl-D-Alanine Ligase (Adp-Forming) (EC 6.3.2.10), encoded by euc:EC1_04090 or fro:AALO17_24890.
- Bactoprenyl diphosphate + H2O → Undecaprenylphosphate + Phosphate + 2 H+ in the cytosol. Undecaprenyl-diphosphate phosphohydrolase (EC 3.6.1.27), encoded by bpro:PMF13cell1_04903 or byl:A4V09_02780 or leo:AMK43_09995 or euc:EC1_15710.
- UDPMurAc(oyl-L-Ala-D-gamma-Glu-L-Lys-D-Ala-D-Ala) + Undecaprenylphosphate ⇌ MurAc(oyl-L-Ala-D-gamma-Glu-L-Lys-D-Ala-D-Ala)-diphospho- undecaprenol + UMP in the cytosol. Udpmurac(Oyl-L-Ala-D-Gamma-Glu-L-Lys-D-Ala-D-Ala):Undecaprenyl-Phosphate Phospho-N-Acetylmuramoyl-Pentapeptide-Transferase (EC 2.7.8.13), encoded by euc:EC1_02360.
- Undecaprenylphosphate + UDP-N-acetylmuramoyl-L-alanyl-D-glutamyl-6-carboxy-L-lysyl-D-alanyl- D-alanine ⇌ UMP + Undecaprenyl-diphospho-N-acetylmuramoyl-L-alanyl-D-glutamyl-meso-2-6-diaminopimeloyl-D-alanyl-D-alanine in the cytosol. Udp-N-Acetylmuramoyl-L-Alanyl-Gamma-D-Glutamyl-Meso-2,6-Diaminopimeloyl-D-Alanyl-D-Alanine:Undecaprenyl-Phosphate Phospho-N-Acetylmuramoyl-Pentapeptide-Transferase (EC 2.7.8.13), encoded by euc:EC1_02360.
- Undecaprenyl-diphospho-N-acetylmuramoyl-L-alanyl-D-glutamyl-meso-2-6-diaminopimeloyl-D-alanyl-D-alanine + UDP-N-acetylglucosamine ⇌ Undecaprenyl-diphospho-N-acetylmuramoyl--N-acetylglucosamine-L-ala-D-glu-meso-2-6-diaminopimeloyl-D-ala-D-ala + UDP in the cytosol. Udp-N-Acetyl-D-Glucosamine:Undecaprenyl-Diphospho-N-Acetylmuramoyl-L-Alanyl-Gamma-D-Glutamyl-Meso-2,6-Diaminopimeloyl-D-Alanyl-D-Alanine 4-Beta-N-Acetylglucosaminlytransferase (EC 2.4.1.227), encoded by aarg:Aargi30884_09710.
- MurAc(oyl-L-Ala-D-gamma-Glu-L-Lys-D-Ala-D-Ala)-diphospho- undecaprenol + UDP-N-acetylglucosamine ⇌ Undecaprenyl-diphospho-N-acetylmuramoyl-(N-acetylglucosamine)-L-alanyl-gamma-D-glutamyl-L-lysyl-D-alanyl-D-alanine + UDP in the cytosol. Udp-N-Acetyl-D-Glucosamine:N-Acetyl-Alpha-D-Muramyl(Oyl-L-Ala-Gamma-D-Glu-L-Lys-D-Ala-D-Ala)-Diphosphoundecaprenol 4-Beta-N-Acetylglucosaminlytransferase (EC 2.4.1.227), encoded by aarg:Aargi30884_09710.

Subsystem: Peptidoglycan biosynthesis